Pathway: 2-Oxocarboxylic acid metabolism - Pseudoalteromonas distincta
KEGG pathway pdv01210
Organism: Pseudoalteromonas distincta (Prokaryotes > Bacteria > other Gammaproteobacteria > Pseudoalteromonas)
Derived from the reference map by orthology, which does not show that the pathway is active here.
Class: Pathway map

2-Oxocarboxylic acids, also called 2-oxo acids and alpha-keto acids, are the most elementary set of metabolites that includes pyruvate (2-oxopropanoate), 2-oxobutanoate, oxaloacetate (2-oxosuccinate) and 2-oxoglutarate. This diagram illustrates the architecture of chain extension and modification reaction modules for 2-oxocarboxylic acids. The chain extension module RM001 is a tricarboxylic pathway where acetyl-CoA derived carbon is used to extend the chain length by one. The chain modification modules RM002 (including RM032) and RM033, together with a reductive amination step (RC00006 or RC00036), generate basic and branched-chain amino acids, respectively. The modification module RM030 is used in the biosynthesis of glucosinolates, a class of plant secondary metabolites, for conversion to oxime followed by addition of thio-glucose moiety. Furthermore, the chain extension from 2-oxoadipate to 2-oxosuberate is followed by coenzyme B biosynthesis in methonogenic archaea.

Valine/isoleucine biosynthesis, pyruvate => valine / 2-oxobutanoate => isoleucine (module M00019, complete in this genome):
1. Pyruvate => (S)-2-Acetolactate. (S)-2-Acetolactate + CO2 <=> 2 Pyruvate (R00226, EC 2.2.1.6). Catalysed by acetolactate synthase I/II/III large subunit: FFU37_00295, FFU37_16880; acetolactate synthase I/III small subunit: ilvN (FFU37_16875); acetolactate synthase II small subunit: ilvM (FFU37_00300).
2. (S)-2-Acetolactate <=> 3-Hydroxy-3-methyl-2-oxobutanoic acid (R05071, EC 1.1.1.86). Catalysed by ketol-acid reductoisomerase: ilvC (FFU37_03480).
3. 3-Hydroxy-3-methyl-2-oxobutanoic acid => (R)-2,3-Dihydroxy-3-methylbutanoate. (R)-2,3-Dihydroxy-3-methylbutanoate + NADP+ <=> 3-Hydroxy-3-methyl-2-oxobutanoic acid + NADPH + H+ (R04440, EC 1.1.1.86). Catalysed by ketol-acid reductoisomerase: ilvC.
- Alternative to steps 2-3: (S)-2-Acetolactate => (R)-2,3-Dihydroxy-3-methylbutanoate. (R)-2,3-Dihydroxy-3-methylbutanoate + NADP+ <=> (S)-2-Acetolactate + NADPH + H+ (R04439, EC 1.1.1.86). Catalysed by ketol-acid reductoisomerase: ilvC.
4. (R)-2,3-Dihydroxy-3-methylbutanoate => 3-Methyl-2-oxobutanoic acid. (R)-2,3-Dihydroxy-3-methylbutanoate <=> 3-Methyl-2-oxobutanoic acid + H2O (R04441, EC 4.2.1.9). Catalysed by dihydroxy-acid dehydratase: ilvD (FFU37_00305).
5. 3-Methyl-2-oxobutanoic acid <=> L-Valine. L-Valine + 2-Oxoglutarate <=> 3-Methyl-2-oxobutanoic acid + L-Glutamate (R01214, EC 2.6.1.42). Catalysed by branched-chain amino acid aminotransferase: FFU37_08260.
6. New starting compound: 2-Oxobutanoate => (S)-2-Aceto-2-hydroxybutanoate. Pyruvate + 2-Oxobutanoate <=> (S)-2-Aceto-2-hydroxybutanoate + CO2 (R08648, EC 2.2.1.6). Catalysed by acetolactate synthase I/II/III large subunit: FFU37_00295, FFU37_16880; acetolactate synthase I/III small subunit: ilvN; acetolactate synthase II small subunit: ilvM.
7. (S)-2-Aceto-2-hydroxybutanoate <=> (R)-3-Hydroxy-3-methyl-2-oxopentanoate (R05069, EC 1.1.1.86). Catalysed by ketol-acid reductoisomerase: ilvC.
8. (R)-3-Hydroxy-3-methyl-2-oxopentanoate => (R)-2,3-Dihydroxy-3-methylpentanoate. (R)-2,3-Dihydroxy-3-methylpentanoate + NADP+ <=> (R)-3-Hydroxy-3-methyl-2-oxopentanoate + NADPH + H+ (R05068, EC 1.1.1.86). Catalysed by ketol-acid reductoisomerase: ilvC.
9. (R)-2,3-Dihydroxy-3-methylpentanoate => (S)-3-Methyl-2-oxopentanoic acid. (R)-2,3-Dihydroxy-3-methylpentanoate <=> (S)-3-Methyl-2-oxopentanoic acid + H2O (R05070, EC 4.2.1.9). Catalysed by dihydroxy-acid dehydratase: ilvD.
10. (S)-3-Methyl-2-oxopentanoic acid <=> L-Isoleucine. L-Isoleucine + 2-Oxoglutarate <=> (S)-3-Methyl-2-oxopentanoic acid + L-Glutamate (R02199, EC 2.6.1.42). Catalysed by branched-chain amino acid aminotransferase: FFU37_08260.

Citrate cycle, first carbon oxidation, oxaloacetate => 2-oxoglutarate (module M00010, complete in this genome):
1. Oxaloacetate + Acetyl-CoA => Citrate. Citrate + CoA <=> Acetyl-CoA + H2O + Oxaloacetate (R00351, EC 2.3.3.1, 2.3.3.5). Catalysed by citrate synthase: FFU37_07270; 2-methylcitrate synthase: prpC (FFU37_05510).
2. Citrate => Isocitrate. Citrate <=> cis-Aconitate + H2O (R01325, EC 4.2.1.3). Catalysed by aconitate hydratase 2 / 2-methylisocitrate dehydratase: acnB (FFU37_16375); aconitate hydratase A / 2-methylisocitrate dehydratase: acnA (FFU37_16245). Then: Isocitrate <=> cis-Aconitate + H2O (R01900, EC 4.2.1.3). Catalysed by aconitate hydratase 2 / 2-methylisocitrate dehydratase: acnB; aconitate hydratase A / 2-methylisocitrate dehydratase: acnA. Alternatively: Citrate <=> Isocitrate (R01324, EC 4.2.1.3). Catalysed by aconitate hydratase 2 / 2-methylisocitrate dehydratase: acnB; aconitate hydratase A / 2-methylisocitrate dehydratase: acnA.
3. Isocitrate => 2-Oxoglutarate. Isocitrate + NADP+ <=> Oxalosuccinate + NADPH + H+ (R01899, EC 1.1.1.42). Catalysed by isocitrate dehydrogenase: FFU37_05630, FFU37_07705. Then: Oxalosuccinate <=> 2-Oxoglutarate + CO2 (R00268, EC 1.1.1.42). Catalysed by isocitrate dehydrogenase: FFU37_05630, FFU37_07705. Alternatively: Isocitrate + NADP+ <=> 2-Oxoglutarate + CO2 + NADPH + H+ (R00267, EC 1.1.1.42). Catalysed by isocitrate dehydrogenase: FFU37_05630, FFU37_07705. Alternatively: Isocitrate + NAD+ <=> 2-Oxoglutarate + CO2 + NADH + H+ (R00709, EC 1.1.1.41). Catalysed by isocitrate dehydrogenase (NAD+): FFU37_16890.

Ornithine biosynthesis, glutamate => ornithine (module M00028, complete in this genome):
1. L-Glutamate => N-Acetyl-L-glutamate. Acetyl-CoA + L-Glutamate <=> CoA + N-Acetyl-L-glutamate (R00259, EC 2.3.1.1). Catalysed by argininosuccinate lyase / amino-acid N-acetyltransferase: argH (FFU37_02590).
2. N-Acetyl-L-glutamate => N-Acetyl-L-glutamate 5-phosphate. ATP + N-Acetyl-L-glutamate <=> ADP + N-Acetyl-L-glutamate 5-phosphate (R02649, EC 2.7.2.8). Catalysed by acetylglutamate kinase: argB (FFU37_02575).
3. N-Acetyl-L-glutamate 5-phosphate => N-Acetyl-L-glutamate 5-semialdehyde. N-Acetyl-L-glutamate 5-semialdehyde + Orthophosphate + NADP+ <=> N-Acetyl-L-glutamate 5-phosphate + NADPH + H+ (R03443, EC 1.2.1.38). Catalysed by N-acetyl-gamma-glutamyl-phosphate reductase: argC (FFU37_02570).
4. N-Acetyl-L-glutamate 5-semialdehyde => N-Acetylornithine. N-Acetylornithine + 2-Oxoglutarate <=> N-Acetyl-L-glutamate 5-semialdehyde + L-Glutamate (R02283, EC 2.6.1.11). Catalysed by acetylornithine/N-succinyldiaminopimelate aminotransferase: FFU37_16655, FFU37_20105.
5. N-Acetylornithine => L-Ornithine. N-Acetylornithine + H2O <=> Acetate + L-Ornithine (R00669, EC 3.5.1.16). Catalysed by acetylornithine deacetylase: argE (FFU37_02565).

Leucine biosynthesis, 2-oxoisovalerate => 2-oxoisocaproate (module M00432, complete in this genome):
1. 3-Methyl-2-oxobutanoic acid + Acetyl-CoA => alpha-Isopropylmalate. alpha-Isopropylmalate + CoA <=> Acetyl-CoA + 3-Methyl-2-oxobutanoic acid + H2O (R01213, EC 2.3.3.13). Catalysed by 2-isopropylmalate synthase: leuA (FFU37_16185).
2. alpha-Isopropylmalate => (2R,3S)-3-Isopropylmalate. alpha-Isopropylmalate <=> 2-Isopropylmaleate + H2O (R03968, EC 4.2.1.33). Catalysed by 3-isopropylmalate/(R)-2-methylmalate dehydratase large subunit: leuC (FFU37_16195); 3-isopropylmalate/(R)-2-methylmalate dehydratase small subunit: leuD (FFU37_16200). Then: (2R,3S)-3-Isopropylmalate <=> 2-Isopropylmaleate + H2O (R04001, EC 4.2.1.33). Catalysed by 3-isopropylmalate/(R)-2-methylmalate dehydratase large subunit: leuC; 3-isopropylmalate/(R)-2-methylmalate dehydratase small subunit: leuD.
3. (2R,3S)-3-Isopropylmalate => 4-Methyl-2-oxopentanoate. (2R,3S)-3-Isopropylmalate + NAD+ <=> (2S)-2-Isopropyl-3-oxosuccinate + NADH + H+ (R04426, EC 1.1.1.85). Catalysed by 3-isopropylmalate dehydrogenase: leuB (FFU37_16190). Then: 4-Methyl-2-oxopentanoate + CO2 <=> (2S)-2-Isopropyl-3-oxosuccinate (R01652). Non-enzymatic.

Isoleucine biosynthesis, pyruvate => 2-oxobutanoate (module M00535, partly present):
1. Pyruvate => (R)-2-Methylmalate. Reaction R07399. No gene is listed for this step.
2. (R)-2-Methylmalate => 2-Methylmaleate. (R)-2-Methylmalate <=> 2-Methylmaleate + H2O (R03896, EC 4.2.1.35). Catalysed by 3-isopropylmalate/(R)-2-methylmalate dehydratase large subunit: leuC; 3-isopropylmalate/(R)-2-methylmalate dehydratase small subunit: leuD.
3. 2-Methylmaleate => D-erythro-3-Methylmalate. 2-Methylmaleate + H2O <=> D-erythro-3-Methylmalate (R03898, EC 4.2.1.35). Catalysed by 3-isopropylmalate/(R)-2-methylmalate dehydratase large subunit: leuC; 3-isopropylmalate/(R)-2-methylmalate dehydratase small subunit: leuD.
4. D-erythro-3-Methylmalate => 2-Oxobutanoate. 2-Oxobutanoate + CO2 + NADH + H+ <=> D-erythro-3-Methylmalate + NAD+ (R00994, EC 1.1.1.85). Catalysed by 3-isopropylmalate dehydrogenase: leuB.

Further reactions:
- L-Aspartate => 4-Phospho-L-aspartate. ATP + L-Aspartate <=> ADP + 4-Phospho-L-aspartate (R00480, EC 2.7.2.4). Catalysed by aspartate kinase: lysC (FFU37_08660), FFU37_12570.
- 4-Phospho-L-aspartate => L-Aspartate 4-semialdehyde. L-Aspartate 4-semialdehyde + Orthophosphate + NADP+ <=> 4-Phospho-L-aspartate + NADPH + H+ (R02291, EC 1.2.1.11). Catalysed by aspartate-semialdehyde dehydrogenase: FFU37_03645, asd (FFU37_17190).
- 2-Oxoglutarate <=> L-Glutamate. L-Alanine + 2-Oxoglutarate <=> Pyruvate + L-Glutamate (R00258, EC 2.6.1.2). Catalysed by alanine-synthesizing transaminase: FFU37_05720.
- Links 2-Oxoglutarate + L-Phenylalanine and L-Glutamate + Phenylpyruvate. L-Phenylalanine + 2-Oxoglutarate <=> Phenylpyruvate + L-Glutamate (R00694, EC 2.6.1.1). Catalysed by aspartate aminotransferase: FFU37_10455.
- Links 2-Oxoglutarate + L-Tyrosine and L-Glutamate + 3-(4-Hydroxyphenyl)pyruvate. L-Tyrosine + 2-Oxoglutarate <=> 3-(4-Hydroxyphenyl)pyruvate + L-Glutamate (R00734, EC 2.6.1.1). Catalysed by aspartate aminotransferase: FFU37_10455.
- 2-Oxoglutarate => Succinyl-CoA. 2-Oxoglutarate + CoA + NAD+ <=> Succinyl-CoA + CO2 + NADH + H+ (R08549, EC 1.2.1.105). Catalysed by 2-oxoglutarate dehydrogenase E1 component: sucA (FFU37_07245); dihydrolipoyl dehydrogenase: FFU37_03005, lpdA (FFU37_13385); 2-oxoglutarate dehydrogenase E2 component (dihydrolipoamide succinyltransferase): odhB (FFU37_07240).
- 2-Oxoadipate => Glutaryl-CoA. 2-Oxoadipate + CoA + NAD+ <=> Glutaryl-CoA + CO2 + NADH + H+ (R01933, EC 1.2.1.-). Catalysed by dihydrolipoyl dehydrogenase: FFU37_03005, lpdA; 2-oxoglutarate dehydrogenase E2 component (dihydrolipoamide succinyltransferase): odhB.
- Pyruvate => Acetyl-CoA. Pyruvate + CoA + NAD+ <=> Acetyl-CoA + CO2 + NADH + H+ (R00209, EC 1.2.1.104). Catalysed by pyruvate dehydrogenase E1 component: aceE (FFU37_13395); dihydrolipoyl dehydrogenase: FFU37_03005, lpdA; pyruvate dehydrogenase E2 component (dihydrolipoyllysine-residue acetyltransferase): aceF (FFU37_13390).
- 3-Methyl-2-oxobutanoic acid => 2-Methylpropanoyl-CoA. 3-Methyl-2-oxobutanoic acid + CoA + NAD+ <=> 2-Methylpropanoyl-CoA + CO2 + NADH + H+ (R01210, EC 1.2.1.25). Catalysed by 2-oxoisovalerate dehydrogenase E1 component subunit alpha: FFU37_07175; 2-oxoisovalerate dehydrogenase E1 component subunit beta: FFU37_07170; dihydrolipoyl dehydrogenase: FFU37_03005, lpdA; 2-oxoisovalerate dehydrogenase E2 component (dihydrolipoyl transacylase): FFU37_07165.
- 2-Oxobutanoate <=> (S)-2-Aminobutanoate. (S)-2-Aminobutanoate + 2-Oxoglutarate <=> 2-Oxobutanoate + L-Glutamate (R10991, EC 2.6.1.42). Catalysed by branched-chain amino acid aminotransferase: FFU37_08260.
- (S)-3-Methyl-2-oxopentanoic acid => (S)-2-Methylbutanoyl-CoA. (S)-3-Methyl-2-oxopentanoic acid + CoA + NAD+ <=> (S)-2-Methylbutanoyl-CoA + CO2 + NADH + H+ (R03171, EC 1.2.1.25). Catalysed by 2-oxoisovalerate dehydrogenase E1 component subunit alpha: FFU37_07175; 2-oxoisovalerate dehydrogenase E1 component subunit beta: FFU37_07170; dihydrolipoyl dehydrogenase: FFU37_03005, lpdA; 2-oxoisovalerate dehydrogenase E2 component (dihydrolipoyl transacylase): FFU37_07165.
- Oxaloacetate <=> L-Aspartate. L-Aspartate + 2-Oxoglutarate <=> Oxaloacetate + L-Glutamate (R00355, EC 2.6.1.1). Catalysed by aspartate aminotransferase: FFU37_10455.
- alpha-Isopropylmalate => (2R,3S)-3-Isopropylmalate. (2R,3S)-3-Isopropylmalate <=> alpha-Isopropylmalate (R10170, EC 4.2.1.33). Catalysed by 3-isopropylmalate/(R)-2-methylmalate dehydratase large subunit: leuC; 3-isopropylmalate/(R)-2-methylmalate dehydratase small subunit: leuD.
- (2R,3S)-3-Isopropylmalate => 4-Methyl-2-oxopentanoate. (2R,3S)-3-Isopropylmalate + NAD+ <=> 4-Methyl-2-oxopentanoate + CO2 + NADH + H+ (R10052, EC 1.1.1.85). Catalysed by 3-isopropylmalate dehydrogenase: leuB.
- 4-Methyl-2-oxopentanoate <=> L-Leucine. L-Leucine + 2-Oxoglutarate <=> 4-Methyl-2-oxopentanoate + L-Glutamate (R01090, EC 2.6.1.42). Catalysed by branched-chain amino acid aminotransferase: FFU37_08260.
- 4-Methyl-2-oxopentanoate => 3-Methylbutanoyl-CoA. 4-Methyl-2-oxopentanoate + CoA + NAD+ <=> 3-Methylbutanoyl-CoA + CO2 + NADH + H+ (R01651, EC 1.2.1.25). Catalysed by 2-oxoisovalerate dehydrogenase E1 component subunit alpha: FFU37_07175; 2-oxoisovalerate dehydrogenase E1 component subunit beta: FFU37_07170; dihydrolipoyl dehydrogenase: FFU37_03005, lpdA; 2-oxoisovalerate dehydrogenase E2 component (dihydrolipoyl transacylase): FFU37_07165.
- 2-(2'-Methylthio)ethylmalic acid <=> 3-(2'-Methylthio)ethylmalic acid (R08620, EC 4.2.1.170). Catalysed by 3-isopropylmalate/(R)-2-methylmalate dehydratase large subunit: leuC.
- Links 2-Oxo-5-methylthiopentanoic acid and Homomethionine. 2-Oxo-5-methylthiopentanoic acid + L-Amino acid <=> Homomethionine + 2-Oxo acid (R08622, EC 2.6.1.-). Catalysed by branched-chain amino acid aminotransferase: FFU37_08260.
- 2-(3'-Methylthio)propylmalic acid <=> 3-(3'-Methylthio)propylmalic acid (R08624, EC 4.2.1.170). Catalysed by 3-isopropylmalate/(R)-2-methylmalate dehydratase large subunit: leuC.
- Links 2-Oxo-6-methylthiohexanoic acid and Dihomomethionine. 2-Oxo-6-methylthiohexanoic acid + L-Amino acid <=> Dihomomethionine + 2-Oxo acid (R08626, EC 2.6.1.-). Catalysed by branched-chain amino acid aminotransferase: FFU37_08260.
- 2-(4'-Methylthio)butylmalic acid <=> 3-(4'-Methylthio)butylmalic acid (R08628, EC 4.2.1.170). Catalysed by 3-isopropylmalate/(R)-2-methylmalate dehydratase large subunit: leuC.
- 2-(5'-Methylthio)pentylmalic acid <=> 3-(5'-Methylthio)pentylmalic acid (R08634, EC 4.2.1.170). Catalysed by 3-isopropylmalate/(R)-2-methylmalate dehydratase large subunit: leuC.
- 2-(6'-Methylthio)hexylmalic acid <=> 3-(6'-Methylthio)hexylmalic acid (R08641, EC 4.2.1.170). Catalysed by 3-isopropylmalate/(R)-2-methylmalate dehydratase large subunit: leuC.
- 2-(7'-Methylthio)heptylmalic acid <=> 3-(7'-Methylthio)heptylmalic acid (R08645, EC 4.2.1.170). Catalysed by 3-isopropylmalate/(R)-2-methylmalate dehydratase large subunit: leuC.

Modules complete in this genome:
- Valine/isoleucine biosynthesis, pyruvate => valine / 2-oxobutanoate => isoleucine (M00019)
- Ornithine biosynthesis, glutamate => ornithine (M00028)
- Citrate cycle, first carbon oxidation, oxaloacetate => 2-oxoglutarate (M00010)
- Citrate cycle, second carbon oxidation, 2-oxoglutarate => oxaloacetate (M00011)
- Leucine biosynthesis, 2-oxoisovalerate => 2-oxoisocaproate (M00432)
- Pyruvate oxidation, pyruvate => acetyl-CoA (M00307)
